AGORA2 Streptococcus pneumoniae NorthCarolina6A 23: Cell wall biosynthesis
Organism: Streptococcus pneumoniae NorthCarolina6A 23
52 reactions and 21 genes.

- N-Acetyl-beta-D-mannosaminyl-1,4-N-acetyl-D- glucosaminyldiphosphoundecaprenol + 45 CDPglycerol <-> 45 CMP + 45 H+ + Prenol-45n teichoic acid in the cytosol. CDP-glycerol polyglycerophosphate glycerophosphotransferase, no gene assigned.
- 45 D-alanine + 45 ATP + Prenol-45n teichoic acid -> 45 AMP + 45 H2O + 45 Diphosphate + Prenol-45n teichoic acid-alanine substituted in the cytosol. D-alanine-polyphosphoribitol ligase, encoded by SPAR146_RS14210 and SPAR146_RS14225 and SPAR146_RS14220 and SPAR146_RS14215.
- Peptidoglycan polymer (n-1 subunits) + Prenol-45n teichoic acid-alanine substituted <-> glycerol teichoic acid (n=45), linked, D-ala substituted + Undecaprenyl phosphate in the cytosol. Teichoic acid D-alanine substituted export, no gene assigned.
- UDP-N-acetyl-alpha-D-glucosamine(2-) + Undecaprenyl phosphate -> UMP + Undecaprenyl diphospho N-acetyl-glucosamine in the cytosol. UDP-N-acetylglucosamine:undecaprenylphosphate N-acetylglucosamine -1-phosphate transferase (EC 2.7.8.33), no gene assigned.
- H2O + 30 UDP-N-acetyl-D-galactosamine(2-) + 30 UDPglucose <-> minor teichoic acid (acetylgalactosamine glucose phosphate, n=30) + 30 UDP + 30 UMP in the cytosol. Minor teichoic acid synthesis (n=30), no gene assigned.
- UDP-N-acetylmuramoyl-L-alanyl-gamma-D-glutamyl-L-lysyl-D-alanyl-D-alanine + Undecaprenyl phosphate -> Undecaprenyl-diphospho-N-acetylmuramoyl-L-alanyl-gamma-D-glutamyl-L-lysyl-D-alanyl-D-alanine + UMP in the cytosol. phospho-N-acetylmuramoyl-pentapeptide-transferase (gamma-glutamate) (EC 2.7.8.13), encoded by SPAR146_RS05380.
- Undecaprenyl-diphospho-N-acetylmuramoyl-L-alanyl-gamma-D-glutamyl-L-lysyl-D-alanyl-D-alanine + UDP-N-acetyl-alpha-D-glucosamine(2-) -> H+ + Undecaprenyl-diphospho-N-acetylmuramoyl-(N-acetylglucosamine)-L-alanyl-gamma-D-glutamyl-L-lysyl-D-alanyl-D-alanine + UDP in the cytosol. UDP-N-acetylglucosamine-N-acetylmuramyl-(pentapeptide)pyrophosphoryl-undecaprenol N-acetylglucosamine transferase (EC 2.4.1.227), encoded by SPAR146_RS06940.
- ATP + Ammonium + Undecaprenyl-diphospho-N-acetylmuramoyl-(N-acetylglucosamine)-L-alanyl-gamma-D-glutamyl-L-lysyl-D-alanyl-D-alanine -> ADP + H+ + phosphate + Undecaprenyl-diphospho-N-acetylmuramoyl-(N-acetylglucosamine)-L-alanyl-D-isoglutaminyl-L-lysyl-D-alanyl-D-alanine in the cytosol. glutamine synthetase (uaaGgla) (EC 6.3.1.2), encoded by SPAR146_RS06165.
- Undecaprenyl phosphate + UDP-N-acetylmuramoyl-L-alanyl-D-glutamyl-meso-2,6-diaminopimeloyl-D-alanyl-D-alanine -> Undecaprenyl-diphospho-N-acetylmuramoyl-L-alanyl-D-glutamyl-meso-2,6-diaminopimeloyl-D-alanyl-D-alanine + UMP in the cytosol. phospho-N-acetylmuramoyl-pentapeptide-transferase (meso-2,6-diaminopimelate) (EC 2.7.8.13), encoded by SPAR146_RS05380.
- UDP-N-acetyl-alpha-D-glucosamine(2-) + Undecaprenyl-diphospho-N-acetylmuramoyl-L-alanyl-D-glutamyl-meso-2,6-diaminopimeloyl-D-alanyl-D-alanine -> H+ + Undecaprenyl-diphospho-N-acetylmuramoyl-(N-acetylglucosamine)-L-ala-D-glu-meso-2,6-diaminopimeloyl-D-ala-D-ala + UDP in the cytosol. UDP-N-acetylglucosamine-N-acetylmuramyl-(pentapeptide)pyrophosphoryl-undecaprenol N-acetylglucosamine transferase (EC 2.4.1.227), encoded by SPAR146_RS06940.
- ATP + Ammonium + Undecaprenyl-diphospho-N-acetylmuramoyl-(N-acetylglucosamine)-L-ala-D-glu-meso-2,6-diaminopimeloyl-D-ala-D-ala -> ADP + H+ + phosphate + Undecaprenyl-diphospho-N-acetylmuramoyl-(N-acetylglucosamine)-L-alanyl-D-glutaminyl-meso-2,6-diaminopimeloyl-D-alanyl-D-alanine in the cytosol. glutamine synthetase (uaagmda) (EC 6.3.1.2), encoded by SPAR146_RS06165.
- Peptidoglycan polymer (n-1 subunits) + H+ + Undecaprenyl-diphospho-N-acetylmuramoyl-(N-acetylglucosamine)-L-ala-D-glu-meso-2,6-diaminopimeloyl-D-ala-D-ala -> Peptidoglycan polymer (n subunits) + CO2 + Undecaprenyl diphosphate in the cytosol. Peptidoglycan subunit synthesis, encoded by SPAR146_RS13765 or SPAR146_RS05510 or SPAR146_RS13230.
- H2O + Undecaprenyl diphosphate -> H+ + phosphate + Undecaprenyl phosphate in the cytosol. undecaprenyl-diphosphatase (EC 3.6.1.27), encoded by SPAR146_RS05950.
- Peptidoglycan polymer (n-1 subunits) + Prenol-45n teichoic acid-glucose substituted <-> glycerol teichoic acid (n=45), linked, glucose substituted + Undecaprenyl phosphate in the cytosol. Teichoic acid glucose substituted export, no gene assigned.
- Peptidoglycan polymer (n-1 subunits) + Prenol-45n teichoic acid <-> glycerol teichoic acid (n=45), linked, unsubstituted + Undecaprenyl phosphate in the cytosol. Teichoic acid unsubstituted export, no gene assigned.
- Prenol-45n teichoic acid + 45 UDPglucose <-> 45 H+ + Prenol-45n teichoic acid-glucose substituted + 45 UDP in the cytosol. Polyglycerol-phosphate alpha-glucosyltransferase, no gene assigned.
- Acetyl-CoA + D-Glucosamine 1-phosphate -> N-Acetyl-D-glucosamine 1-phosphate + CoA + H+ in the cytosol. glucosamine-1-phosphate N-acetyltransferase (EC 2.3.1.157), encoded by 760887.3.1025_5_4.peg.
- ATP + Ammonium + Undecaprenyl-diphospho-N-acetylmuramoyl-(N-acetylglucosamine)-L-alanyl-D-glutamyl-L-lysyl-D-alanyl-D-alanine -> ADP + H+ + phosphate + Undecaprenyl-diphospho-N-acetylmuramoyl-(N-acetylglucosamine)-L-alanyl-D-glutaminyl-L-lysyl-D-alanyl-D-alanine in the cytosol. glutamine synthetase (uaaAgld) (EC 6.3.1.2), encoded by SPAR146_RS06165.
- Glycerol 3-phosphate + fa6coa,Iso-C16:0 CoA Isohexadecanoyl-CoA <-> 1-hexadecanoyl-sn-glycerol 3-phosphate + CoA in the cytosol. Hexadecanoyl(palmitoyl)-glycerol-3-phosphate O-acyltransferase, encoded by SPAR146_RS03995 and SPAR146_RS07705.
- 1,2-Diisoheptadecanoyl-sn-glycerol + UDPglucose <-> H+ + Monoglucosyl-1,2 diisoheptadecanoylglycerol + UDP in the cytosol. isoheptadecanoyl-UDP-glucosyltransferase (monoglucosyl), no gene assigned.
- Monoglucosyl-1,2 diisoheptadecanoylglycerol + UDPglucose <-> Diglucosyl-1,2 diisoheptadecanoylglycerol + H+ + UDP in the cytosol. isoheptadecanoyl-UDP-glucosyltransferase (diglucosyl), no gene assigned.
- 24 CDPglycerol + Diglucosyl-1,2 diisoheptadecanoylglycerol <-> 24 CMP + 24 H+ + Isoheptadecanoyllipoteichoic acid (n=24), linked, unsubstituted in the cytosol. isoheptadecanoyl-lipoteichoic acid synthesis (n=24), linked, unsubstituted (EC 2.7.8.12), no gene assigned.
- Isoheptadecanoyllipoteichoic acid (n=24), linked, unsubstituted + 24 UDPglucose <-> 24 H+ + Isoheptadecanoyllipoteichoic acid (n=24), linked, glucose substituted + 24 UDP in the cytosol. Isoheptadecanoyl-lipoteichoic acid synthesis n=24 linked glucose substituted, no gene assigned.
- 24 D-alanine + 24 ATP + Isoheptadecanoyllipoteichoic acid (n=24), linked, unsubstituted -> 24 AMP + 24 H2O + Isoheptadecanoyllipoteichoic acid (n=24), linked, D-alanine substituted + 24 Diphosphate in the cytosol. Isoheptadecanoyl-lipoteichoic acid synthesis n=24 unlinked D-alanine substituted, encoded by SPAR146_RS14210.
- Isoheptadecanoyllipoteichoic acid (n=24), linked, unsubstituted + 24 UDP-N-acetyl-alpha-D-glucosamine(2-) <-> 24 H+ + Isoheptadecanoyllipoteichoic acid (n=24), linked, N-acetyl-D-glucosamine + 24 UDP in the cytosol. isoheptadecanoyl-lipoteichoic acid synthesis (n=24), linked, N-acetylglucosamine substituted (EC 2.7.8.-), no gene assigned.
- D-Glucosamine 1-phosphate <-> D-Glucosamine 6-phosphate in the cytosol. phosphoglucosamine mutase (EC 5.4.2.10), encoded by 760887.3.1567_3.peg.
- Glycerol 3-phosphate + Stearoyl-CoA (n-C18:0CoA) -> 1-octadecanoyl-sn-glycerol 3-phosphate + CoA in the cytosol. Stearoyl-glycerol-3-phosphate O-acyltransferase, encoded by SPAR146_RS03995 and SPAR146_RS07705.
- 1,2-Diacyl-sn-glycerol (dioctadecanoyl, n-C18:0) + UDPglucose -> H+ + Monoglucosyl-1,2 distearoylglycerol + UDP in the cytosol. Stearoyl-UDP-glucosyltransferase monoglucosyl, no gene assigned.
- Monoglucosyl-1,2 distearoylglycerol + UDPglucose -> Diglucosyl-1,2 distearoylglycerol + H+ + UDP in the cytosol. Stearoyl-UDP-glucosyltransferase diglucosyl, no gene assigned.
- 24 CDPglycerol + Diglucosyl-1,2 distearoylglycerol <-> 24 CMP + 24 H+ + Stearoyllipoteichoic acid (n=24), linked, unsubstituted in the cytosol. stearoyl-lipoteichoic acid synthesis (n=24), linked, unsubstituted (EC 2.7.8.12), no gene assigned.
- Stearoyllipoteichoic acid (n=24), linked, unsubstituted + 24 UDPglucose <-> 24 H+ + Stearoyllipoteichoic acid (n=24), linked, glucose substituted + 24 UDP in the cytosol. Stearoyl-lipoteichoic acsd synthesis n=24 linked glucose substituted, no gene assigned.
- 24 D-alanine + 24 ATP + Stearoyllipoteichoic acid (n=24), linked, unsubstituted -> 24 AMP + 24 H2O + 24 Diphosphate + Stearoyllipoteichoic acid (n=24), linked, D-alanine substituted in the cytosol. Stearoyl-lipoteichoic acid synthesis n=24 unlinked D-alanine substituted, encoded by SPAR146_RS14210.
- Stearoyllipoteichoic acid (n=24), linked, unsubstituted + 24 UDP-N-acetyl-alpha-D-glucosamine(2-) <-> 24 H+ + Stearoyllipoteichoic acid (n=24), linked, N-acetyl-D-glucosamine + 24 UDP in the cytosol. stearoyl-lipoteichoic acid synthesis (n=24), linked, N-acetylglucosamine substituted (EC 2.7.8.-), no gene assigned.
- Glycerol 3-phosphate + Tetradecanoyl-CoA (n-C14:0CoA) <-> 1-tetradecanoyl-sn-glycerol 3-phosphate + CoA in the cytosol. Tetradecanoyl-CoA(myristoyl)-glycerol-3-phosphate O-acyltransferase, encoded by SPAR146_RS03995 and SPAR146_RS07705.
- dTDP-4-dehydro-6-deoxy-alpha-D-glucose(2-) -> dTDP-4-dehydro-6-deoxy-L-mannose(2-) in the cytosol. DTDP-4-Dehydrorhamnose 3, 5-Epimerase (EC 5.1.3.13), encoded by SPAR146_RS05470.
- 24 CDPglycerol + Diglucosyl-1,2 dianteisoheptadecanoylglycerol <-> Anteisoheptadecanoyllipoteichoic acid (n=24), linked, unsubstituted + 24 CMP + 24 H+ in the cytosol. anteisoheptadecanoyl-lipoteichoic acid synthesis (n=24), linked, unsubstituted (EC 2.7.8.12), no gene assigned.
- Anteisoheptadecanoyllipoteichoic acid (n=24), linked, unsubstituted + 24 UDPglucose <-> Anteisoheptadecanoyllipoteichoic acid (n=24), linked, glucose substituted + 24 H+ + 24 UDP in the cytosol. Anteisoheptadecanoyl-lipoteichoic acid synthesis n=24 linked glucose substituted, no gene assigned.
- Anteisoheptadecanoyllipoteichoic acid (n=24), linked, unsubstituted + 24 D-alanine + 24 ATP -> Anteisoheptadecanoyllipoteichoic acid (n=24), linked, D-alanine substituted + 24 AMP + 24 H2O + 24 Diphosphate in the cytosol. Anteisoheptadecanoyl-lipoteichoic acid synthesis n=24 unlinked D-alanine substituted, encoded by SPAR146_RS14210.
- Anteisoheptadecanoyllipoteichoic acid (n=24), linked, unsubstituted + 24 UDP-N-acetyl-alpha-D-glucosamine(2-) <-> Anteisoheptadecanoyllipoteichoic acid (n=24), linked, N-acetyl-D-glucosamine + 24 H+ + 24 UDP in the cytosol. anteisoheptadecanoyl-lipoteichoic acid synthesis (n=24), linked, N-acetylglucosamine substituted (EC 2.7.8.-), no gene assigned.
- 24 D-alanine + 24 ATP + Myristoyllipoteichoic acid (n=24), linked, unsubstituted -> 24 AMP + 24 H2O + Myristoyllipoteichoic acid (n=24), linked, D-alanine substituted + 24 Diphosphate in the cytosol. Myristoyl-lipoteichoic acid synthesis n=24 unlinked D-alanine substituted, encoded by SPAR146_RS14210.
- 24 D-alanine + 24 ATP + Palmitoyllipoteichoic acid (n=24), linked, unsubstituted -> 24 AMP + 24 H2O + Palmitoyllipoteichoic acid (n=24), linked, D-alanine substituted + 24 Diphosphate in the cytosol. Palmitoyl-lipoteichoic acid synthesis n=24 unlinked D-alanine substituted, encoded by SPAR146_RS14210.
- Anteisopentadecanoyllipoteichoic acid (n=24), linked, unsubstituted + 24 D-alanine + 24 ATP -> Anteisopentadecanoyllipoteichoic acid (n=24), linked, D-alanine substituted + 24 AMP + 24 H2O + 24 Diphosphate in the cytosol. Anteisopentadecanoyl-lipoteichoic acid synthesis n=24 unlinked D-alanine substituted, encoded by SPAR146_RS14210.
- 24 D-alanine + 24 ATP + Isotetradecanoyllipoteichoic acid (n=24), linked, unsubstituted -> 24 AMP + 24 H2O + Isotetradecanoyllipoteichoic acid (n=24), linked, D-alanine substituted + 24 Diphosphate in the cytosol. Isotetradecanoyl-lipoteichoic acid synthesis n=24 unlinked D-alanine substituted, encoded by SPAR146_RS14210.
- 24 D-alanine + 24 ATP + Isopentadecanoyllipoteichoic acid (n=24), linked, unsubstituted -> 24 AMP + 24 H2O + Isopentadecanoyllipoteichoic acid (n=24), linked, D-alanine substituted + 24 Diphosphate in the cytosol. Isopentadecanoyl-lipoteichoic acid synthesis n=24 unlinked D-alanine substituted, encoded by SPAR146_RS14210.
- 24 D-alanine + 24 ATP + Isohexadecanoyllipoteichoic acid (n=24), linked, unsubstituted -> 24 AMP + 24 H2O + Isohexadecanoyllipoteichoic acid (n=24), linked, D-alanine substituted + 24 Diphosphate in the cytosol. Isohexadecanoyl-lipoteichoic acid synthesis n=24 unlinked D-alanine substituted, encoded by SPAR146_RS14210.
- H+ + NADPH + UDP-N-acetyl-3-O-(1-carboxyvinyl)-D-glucosamine -> NADP+ + UDP-N-acetylmuramate in the cytosol. UDP-N-acetylenolpyruvoylglucosamine reductase (EC 1.1.1.158), encoded by SPAR146_RS10200.
- L-alanine + ATP + UDP-N-acetylmuramate -> ADP + H+ + phosphate + UDP-N-acetylmuramoyl-L-alanine in the cytosol. UDP-N-acetylmuramoyl-L-alanine synthetase (EC 6.3.2.8), encoded by SPAR146_RS10745.
- ATP + D-Glutamate + UDP-N-acetylmuramoyl-L-alanine -> ADP + H+ + phosphate + UDP-N-acetylmuramoyl-L-alanyl-D-glutamate in the cytosol. UDP-N-acetylmuramoyl-L-alanyl-D-glutamate synthetase (EC 6.3.2.9), encoded by SPAR146_RS06935.
- meso-2,6-Diaminoheptanedioate + ATP + UDP-N-acetylmuramoyl-L-alanyl-D-glutamate -> ADP + H+ + phosphate + UDP-N-acetylmuramoyl-L-alanyl-D-gamma-glutamyl-meso-2,6-diaminopimelate in the cytosol. UDP-N-acetylmuramoyl-L-alanyl-D-glutamyl-meso-2,6-diaminopimelate synthetase (EC 6.3.2.13), no gene assigned.
- D-Alanyl-D-alanine + ATP + UDP-N-acetylmuramoyl-L-alanyl-D-gamma-glutamyl-meso-2,6-diaminopimelate -> ADP + H+ + phosphate + UDP-N-acetylmuramoyl-L-alanyl-D-glutamyl-meso-2,6-diaminopimeloyl-D-alanyl-D-alanine in the cytosol. UDP-N-acetylmuramoyl-L-alanyl-D-glutamyl-meso-2,6-diaminopimeloyl-D-alanyl-D-alanine synthetase (EC 6.3.2.15), no gene assigned.
- Farnesyl diphosphate + 8 Isopentenyl diphosphate -> 8 Diphosphate + Undecaprenyl diphosphate in the cytosol. Undecaprenyl diphosphate synthase (EC 2.5.1.31), encoded by SPAR146_RS05035.
- 2-Octaprenyl-6-methoxy-1,4-benzoquinone + S-Adenosyl-L-methionine -> 2-Octaprenyl-3-methyl-6-methoxy-1,4-benzoquinone + S-Adenosyl-L-homocysteine + H+ in the cytosol. URFGTT (EC 2.1.1.-), encoded by 760887.3.1585_13.peg.